Heme synthesis in Clostridium botulinum NCTC 2916
Subsystem of AGORA2 Clostridium botulinum NCTC 2916, a genome-scale metabolic model of Clostridium botulinum NCTC 2916, version 2.01. It holds 7 reactions and 4 genes.

- Fe2+ + Protoporphyrin -> 2 H+ + Protoheme in the cytosol. Ferrochelatase, Cytosol, no gene assigned.
- L-Glutamate 1-semialdehyde <-> 5-Amino-4-oxopentanoate in the cytosol. glutamate-1-semialdehyde aminotransferase (EC 5.4.3.8), no gene assigned.
- 2 5-Amino-4-oxopentanoate -> 2 H2O + H+ + Porphobilinogen in the cytosol. Porphobilinogen Synthase (EC 4.2.1.24), encoded by CBN_RS04470.
- H2O + 4 Porphobilinogen -> Hydroxymethylbilane + 4 Ammonium in the cytosol. Hydroxymethylbilane Synthase (EC 2.5.1.61, 4.3.1.8), encoded by CBN_RS04455.
- Hydroxymethylbilane -> H2O + Uroporphyrinogen III in the cytosol. Uroporphyrinogen-Iii Synthase (EC 4.2.1.75), encoded by CBN_RS04460.
- 4 H+ + Uroporphyrinogen III -> 4 CO2 + Coproporphyrinogen III in the cytosol. Uroporphyrinogen Decarboxylase (Uroporphyrinogen Iii) (EC 4.1.1.37), no gene assigned.
- Coproporphyrinogen III + 2 H+ + O2 -> 2 CO2 + 2 H2O + Protoporphyrinogen IX in the cytosol. Coproporphyrinogen Oxidase (O2 Required) (EC 1.3.3.3), encoded by CBN_RS09770.